draft (petemeng/metagenomics-best-practices): Anaplerotic Reactions
Organism: an organism or community that the file does not name
8 reactions and 10 genes.
The model file names no subsystems; reactions are grouped by the subsystem or pathway that their identifiers have in BiGG, VMH, KEGG or MetaCyc, so a group may be only a fragment of its pathway.

1. Isocitrate lyase, EC 4.1.3.1
   Isocitrate -> Glyoxylate + Succinate  (cytosol)
   Genes: SGB_006__k141_8032_2

2. Malate synthase, EC 2.3.3.9
   Acetyl-CoA + Glyoxylate + H2O -> CoA + H+ + L-Malate  (cytosol)
   Genes: SGB_006__k141_40676_3 or SGB_006__k141_8032_1

3. Malic enzyme (NAD), EC 1.1.1.38, 1.1.1.39
   L-Malate + NAD+ -> CO2 + NADH + Pyruvate  (cytosol)
   Genes: SGB_006__k141_12191_13

4. Malic enzyme (NADP), EC 1.1.1.40
   L-Malate + NADP+ -> CO2 + NADPH + Pyruvate  (cytosol)
   Genes: SGB_006__k141_12191_13 or SGB_006__k141_3894_7

5. Inorganic diphosphatase, EC 3.6.1.1
   H2O + Diphosphate -> H+ + 2 Phosphate  (cytosol)
   Genes: SGB_006__k141_14946_3 or SGB_006__k141_26578_5 or SGB_006__k141_33055_8

6. Inorganic triphosphatase, EC 3.6.1.25
   H2O + Inorganic triphosphate -> H+ + Phosphate + Diphosphate  (cytosol)
   Genes: SGB_006__k141_26578_5 or SGB_006__k141_33055_8

7. Phosphoenolpyruvate carboxylase, EC 4.1.1.31
   CO2 + H2O + Phosphoenolpyruvate -> H+ + Oxaloacetate + Phosphate  (cytosol)
   Genes: SGB_006__k141_3226_3

8. Phosphoenolpyruvate carboxykinase, EC 4.1.1.49
   ATP + Oxaloacetate -> ADP + CO2 + Phosphoenolpyruvate  (cytosol)
   Genes: SGB_006__k141_27057_5

Genes: SGB_006__k141_8032_2, SGB_006__k141_40676_3, SGB_006__k141_8032_1, SGB_006__k141_12191_13, SGB_006__k141_3894_7, SGB_006__k141_14946_3, SGB_006__k141_26578_5, SGB_006__k141_33055_8, SGB_006__k141_3226_3, SGB_006__k141_27057_5